Generated by homology with MetaCyc database (JunGeng/Microbiota-D3): L-arginine biosynthesis III (via N-acetyl-L-citrulline)
Organism: an organism or community that the file does not name
4 reactions and 8 genes.

1. arginosuccinate synthetase;argininosuccinate synthase (ARGSUCCINSYN-RXN), EC 6.3.4.5
   ATP + L-aspartate + L-citrulline → AMP + L-arginino-succinate + diphosphate + H+  (system)
   Genes: WP_002575803.1

2. argininosuccinate lyase;argininosuccinase (ARGSUCCINLYA-RXN), EC 4.3.2.1
   L-arginino-succinate ⇌ L-arginine + fumarate  (system)
   Genes: WP_002575187.1 or WP_002575831.1 or WP_002575945.1

3. acetylornithine aminotransferase;acetylornithine transaminase;N-acetylornithine aminotransferase (ACETYLORNTRANSAM-RXN), EC 2.6.1.11
   2-oxoglutarate + N-acetyl-L-ornithine ⇌ N-acetyl-L-glutamate 5-semialdehyde + L-glutamate  (system)
   Genes: WP_002575800.1

4. carbamoyl phosphate synthase;carbamoyl-phosphate synthetase;carbamoyl phosphate synthetase;glutamine-dependent carbamoyl-phosphate synthase;carbamoyl-phosphate synthase (glutamine-hydrolysing) (CARBPSYN-RXN), EC 6.3.5.5
   2 ATP + L-glutamine + hydrogencarbonate + H2O → 2 ADP + carbamoyl phosphate + L-glutamate + 2 H+ + phosphate  (system)
   Genes: WP_002564514.1 or WP_002565325.1 or WP_002578044.1

Genes: WP_002575803.1, WP_002575187.1, WP_002575831.1, WP_002575945.1, WP_002575800.1, WP_002564514.1, WP_002565325.1, WP_002578044.1